A KEGG organism pathway
Organism: Planctomyces sp. SH-PL14 (Prokaryotes > Bacteria > Planctomycetota > Planctomyces)
Projected from a reference pathway through KEGG orthologs, so not all of it need apply to this organism.

Reactions
- UDP-glucose <=> UDP-glucuronate. UDP-glucose + H2O + 2 NAD+ <=> UDP-glucuronate + 2 NADH + 2 H+ (R00286, EC 1.1.1.22). Catalysed by UDPglucose 6-dehydrogenase: tuaD (VT03_26585).
- D-Xylulose <=> D-Xylulose 5-phosphate. ATP + D-Xylulose <=> ADP + D-Xylulose 5-phosphate (R01639, EC 2.7.1.17). Catalysed by xylulokinase: xylB (VT03_16370).
- D-Galacturonate => L-Galactonate. L-Galactonate + NADP+ <=> D-Galacturonate + NADPH + H+ (R07676, EC 1.1.1.-). Catalysed by D-galacturonate reductase: ydgJ_2 (VT03_17855).
- D-Galacturonate => L-Galactonate. L-Galactonate + NAD+ <=> D-Galacturonate + NADH + H+ (R10565, EC 1.1.1.-). Catalysed by D-galacturonate reductase: ydgJ_2.
- D-Glucuronate <=> D-Fructuronate (R01482, EC 5.3.1.12). Catalysed by glucuronate isomerase: uxaC (VT03_25960).
- D-Mannonate <=> 2-Dehydro-3-deoxy-D-gluconate. D-Mannonate <=> 2-Dehydro-3-deoxy-D-gluconate + H2O (R05606, EC 4.2.1.8). Catalysed by mannonate dehydratase: uxuA (VT03_17245).
- D-Galacturonate <=> D-Tagaturonate (R01983, EC 5.3.1.12). Catalysed by glucuronate isomerase: uxaC.
- L-Xylulose <=> L-Xylulose 1-phosphate. ATP + L-Xylulose <=> ADP + L-Xylulose 1-phosphate (R01902, EC 2.7.1.5). Catalysed by rhamnulokinase: rhaB (VT03_26285).
- D-Xylose => D-Xylonolactone. D-Xylose + NAD+ <=> D-Xylonolactone + NADH + H+ (R01429, EC 1.1.1.121, 1.1.1.175). Catalysed by D-xylose 1-dehydrogenase (NADP+, D-xylono-1,5-lactone-forming): gfo_3 (VT03_17280).
- D-Xylonate <=> 2-Dehydro-3-deoxy-D-xylonate. D-Xylonate <=> 2-Dehydro-3-deoxy-D-xylonate + H2O (R02429, EC 4.2.1.82). Catalysed by xylonate dehydratase: ilvD_2 (VT03_23935).
- 2-Dehydro-3-deoxy-D-xylonate <=> Pyruvate. 2-Dehydro-3-deoxy-D-xylonate <=> Pyruvate + Glycolaldehyde (R01782, EC 4.1.2.28). Catalysed by 2-dehydro-3-deoxy-D-pentonate aldolase: yagE (VT03_03445).
- 2-Dehydro-3-deoxy-D-xylonate => 2,5-Dioxopentanoate. 2-Dehydro-3-deoxy-D-xylonate <=> 2,5-Dioxopentanoate + H2O (R09186, EC 4.2.1.141). Catalysed by 2-dehydro-3-deoxy-D-arabinonate dehydratase: VT03_23690.
- 2,5-Dioxopentanoate => 2-Oxoglutarate. 2,5-Dioxopentanoate + NADP+ + H2O <=> 2-Oxoglutarate + NADPH + H+ (R00264, EC 1.2.1.26). Catalysed by 2,5-dioxopentanoate dehydrogenase: aldH (VT03_00695).
- D-Xylose => D-Xylonolactone. D-Xylose + NADP+ <=> D-Xylonolactone + NADPH + H+ (R01430, EC 1.1.1.179). Catalysed by D-xylose 1-dehydrogenase (NADP+, D-xylono-1,5-lactone-forming): gfo_3.
- D-Xylose <=> D-Xylulose (R01432, EC 5.3.1.5). Catalysed by xylose isomerase: xylA (VT03_04370).
- Pectate => 4-(4-Deoxy-alpha-D-gluc-4-enuronosyl)-D-galacturonate. Pectate <=> 4-(4-Deoxy-alpha-D-gluc-4-enuronosyl)-D-galacturonate + Pectate (R02361, EC 4.2.2.2). Catalysed by pectate lyase: VT03_24805.
- 4-Deoxy-L-threo-hex-4-enopyranuronate <=> 5-Dehydro-4-deoxy-D-glucuronate (R13196, EC 4.2.99.25). Catalysed by unsaturated pyranuronate lyase: VT03_24080.
- D-Tagaturonate <=> D-Fructuronate (R11624, EC 5.1.2.7). Catalysed by tagaturonate epimerase: VT03_00345.
- D-Ribulose 5-phosphate <=> D-Xylulose 5-phosphate (R01529, EC 5.1.3.1). Catalysed by ribulose-phosphate 3-epimerase: rpe (VT03_30025).
- D-Ribulose 1-phosphate <=> Glycerone phosphate + Glycolaldehyde (R12696, EC 4.1.2.17). Catalysed by L-fuculose-phosphate aldolase: mtnB (VT03_30160).
- L-Ribulose 5-phosphate <=> L-Xylulose 5-phosphate (R03244, EC 5.1.3.22). Catalysed by L-ribulose-5-phosphate 3-epimerase: VT03_04285, VT03_14615.

Name of this pathway: Pentose and glucuronate interconversions - Planctomyces sp. SH-PL14
KEGG pathway pls00040
Class: Metabolism > Carbohydrate metabolism
